Terpenoid backbone biosynthesis in Bacteroides thetaiotaomicron
Subsystem of Bacteroides_thetaiotaomicron_VPI_5482.mat&Lactobacillus_plantarum_JDM1.mat (Aruldoss-Immanuel/Community_model), a genome-scale metabolic model of Bacteroides thetaiotaomicron. It holds 27 reactions and 22 genes.

1. 1-deoxy-D-xylulose 5-phosphate synthase
   Glyceraldehyde 3-phosphate + H+ + pyruvate => CO2 + 1-deoxy-D-xylulose 5-phosphate  (c org1)
   Genes: 6666666.58896.peg.1496_org1 or 6666666.58896.peg.4368_org1

2. 1-deoxy-D-xylulose reductoisomerase, reversible
   1-deoxy-D-xylulose 5-phosphate + H+ + NADPH <=> 2-C-methyl-D-erythritol 4-phosphate + NADP+  (c org1)
   Genes: 6666666.58896.peg.2146_org1

3. 2-C-methyl-D-erythritol 4-phosphate cytidylyltransferase
   2-C-methyl-D-erythritol 4-phosphate + CTP + H+ => 4-(cytidine 5-diphospho)-2-C-methyl-D-erythritol + Diphosphate  (c org1)
   Genes: 6666666.58896.peg.3077_org1 or 6666666.58896.peg.1761_org1 or 6666666.58896.peg.4180_org1

4. 4-(cytidine 5-diphospho)-2-C-methyl-D-erythritol kinase
   4-(cytidine 5-diphospho)-2-C-methyl-D-erythritol + ATP => 2-phospho-4-(cytidine 5-diphospho)-2-C-methyl-D-erythritol + ADP + H+  (c org1)
   Genes: 6666666.58896.peg.656_org1

5. 2-C-methyl-D-erythritol 2,4-cyclodiphosphate synthase
   2-phospho-4-(cytidine 5-diphospho)-2-C-methyl-D-erythritol => 2-C-methyl-D-erythritol 2,4-cyclodiphosphate + CMP  (c org1)
   Genes: 6666666.58896.peg.4137_org1

6. 2C-methyl-D-erythritol 2,4 cyclodiphosphate dehydratase
   2-C-methyl-D-erythritol 2,4-cyclodiphosphate + NADH => 1-hydroxy-2-methyl-2-(E)-butenyl 4-diphosphate + H2O + NAD+  (c org1)
   Genes: 6666666.58896.peg.2693_org1

7. 1-hydroxy-2-methyl-2-(E)-butenyl 4-diphosphate reductase (dmpp)
   1-hydroxy-2-methyl-2-(E)-butenyl 4-diphosphate + H+ + NADH => Dimethylallyl diphosphate + H2O + NAD+  (c org1)
   Genes: 6666666.58896.peg.2214_org1

8. 4-hydroxy-3-methylbut-2-enyl diphosphate reductase (NADP), reversible
   1-hydroxy-2-methyl-2-(E)-butenyl 4-diphosphate + H+ + NADPH <=> Dimethylallyl diphosphate + H2O + NADP+  (c org1)
   Genes: 6666666.58896.peg.2214_org1

9. 1-hydroxy-2-methyl-2-(E)-butenyl 4-diphosphate reductase (ipdp)
   1-hydroxy-2-methyl-2-(E)-butenyl 4-diphosphate + H+ + NADH => H2O + Isopentenyl diphosphate + NAD+  (c org1)
   Genes: 6666666.58896.peg.2214_org1

10. geranylgeranyltranstransferase
   2-trans,6-trans,10-trans-geranylgeranyl diphosphate(3-) + Isopentenyl diphosphate => all-trans-Pentaprenyl diphosphate + Diphosphate  (c org1)
   Genes: 6666666.58896.peg.3487_org1

11. trans-pentaprenyltranstransferase
   Isopentenyl diphosphate + all-trans-Pentaprenyl diphosphate => all-trans-Hexaprenyl diphosphate + Diphosphate  (c org1)
   Genes: 6666666.58896.peg.3487_org1

12. trans-hexaprenyltranstransferase
   all-trans-Hexaprenyl diphosphate + Isopentenyl diphosphate => all-trans-Heptaprenyl diphosphate + Diphosphate  (c org1)
   Genes: 6666666.58896.peg.3487_org1

13. all-trans-Heptaprenyltransferase
   all-trans-Heptaprenyl diphosphate + Isopentenyl diphosphate => all-trans-Octaprenyl diphosphate + Diphosphate  (c org1)
   Genes: 6666666.58896.peg.3487_org1

14. di-trans,poly-cis-Decaprenyl-diphosphate:isopentenyl-diphosphate
   7 Isopentenyl diphosphate + trans,trans,cis-Geranylgeranyl diphosphate => 7 Diphosphate + Undecaprenyl diphosphate  (c org1)
   Genes: 6666666.58896.peg.3973_org1

15. isopentenyl-diphosphateNAD(P)+ oxidoreductase
   1-hydroxy-2-methyl-2-(E)-butenyl 4-diphosphate + H+ + NADPH => H2O + Isopentenyl diphosphate + NADP+  (c org1)
   Genes: 6666666.58896.peg.2214_org1

16. Dehydrosqualene desaturase (EC 1.14.99.-)
   Dehydrosqualene + 3 FAD => 4,4-Diaponeurosporene + 3 FADH2  (c org2)
   Genes: 644042.15.peg.2709_org2

17. 1-deoxy-D-xylulose 5-phosphate synthase
   Glyceraldehyde 3-phosphate + H+ + pyruvate => CO2 + 1-deoxy-D-xylulose 5-phosphate  (c org2)
   Genes: 644042.15.peg.2164_org2

18. geranylgeranyltransferase
   2 2-trans,6-trans,10-trans-geranylgeranyl diphosphate(3-) <=> Prephytoene diphosphate + Diphosphate  (c org2)
   Genes: 644042.15.peg.2710_org2

19. geranylgeranyltransferase
   Prephytoene diphosphate <=> Phytoene + Diphosphate  (c org2)
   Genes: 644042.15.peg.2710_org2

20. geranylgeranyltransferase
   Prephytoene diphosphate <=> 15-cis-Phytoene + Diphosphate  (c org2)
   Genes: 644042.15.peg.2710_org2

21. geranylgeranyltranstransferase
   2-trans,6-trans,10-trans-geranylgeranyl diphosphate(3-) + Isopentenyl diphosphate => all-trans-Pentaprenyl diphosphate + Diphosphate  (c org2)
   Genes: 644042.15.peg.895_org2 or 644042.15.peg.1377_org2 or (644042.15.peg.951_org2 or 644042.15.peg.894_org2)

22. trans-pentaprenyltranstransferase
   Isopentenyl diphosphate + all-trans-Pentaprenyl diphosphate => all-trans-Hexaprenyl diphosphate + Diphosphate  (c org2)
   Genes: 644042.15.peg.895_org2 or 644042.15.peg.1377_org2 or (644042.15.peg.951_org2 or 644042.15.peg.894_org2)

23. trans-hexaprenyltranstransferase
   all-trans-Hexaprenyl diphosphate + Isopentenyl diphosphate => all-trans-Heptaprenyl diphosphate + Diphosphate  (c org2)
   Genes: ((644042.15.peg.951_org2 or 644042.15.peg.894_org2) and 644042.15.peg.895_org2) or 644042.15.peg.1377_org2

24. all-trans-Heptaprenyltransferase
   all-trans-Heptaprenyl diphosphate + Isopentenyl diphosphate => all-trans-Octaprenyl diphosphate + Diphosphate  (c org2)
   Genes: 644042.15.peg.1377_org2

25. di-trans,poly-cis-Decaprenyl-diphosphate:isopentenyl-diphosphate
   7 Isopentenyl diphosphate + trans,trans,cis-Geranylgeranyl diphosphate => 7 Diphosphate + Undecaprenyl diphosphate  (c org2)
   Genes: 644042.15.peg.1757_org2

26. 2-C-methyl-D-erythritol 4-phosphate cytidylyltransferase
   2-C-methyl-D-erythritol 4-phosphate + CTP + H+ => 4-(cytidine 5-diphospho)-2-C-methyl-D-erythritol + Diphosphate  (c org2)
   Genes: 644042.15.peg.1571_org2

27. 4-(cytidine 5-diphospho)-2-C-methyl-D-erythritol kinase
   4-(cytidine 5-diphospho)-2-C-methyl-D-erythritol + ATP => 2-phospho-4-(cytidine 5-diphospho)-2-C-methyl-D-erythritol + ADP + H+  (c org2)
   Genes: 644042.15.peg.394_org2